# Cardiolipin Biosynthesis CL(20:2(11Z,14Z)/20:2(11Z,14Z)/18:4(6Z,9Z,12Z,15Z)/16:1(9Z)) (SMP0329668)

Organism: Mus musculus
Category: Metabolite Pathway / Metabolic

## Summary
Cardiolipin (CL) is an important component of the inner mitochondrial membrane where it constitutes about 20% of the total lipid composition. It is essential for the optimal function of numerous enzymes that are involved in mitochondrial energy metabolism (Wikipedia). Cardiolipin biosynthesis occurs mainly in the mitochondria, but there also exists an alternative synthesis route for CDP-diacylglycerol that takes place in the endoplasmic reticulum. This second route may supplement this pathway. All membrane-localized enzymes are coloured dark green in the image. First, dihydroxyacetone phosphate (or glycerone phosphate) from glycolysis is used by the cytosolic enzyme glycerol-3-phosphate dehydrogenase [NAD(+)] to synthesize sn-glycerol 3-phosphate. Second, the mitochondrial outer membrane enzyme glycerol-3-phosphate acyltransferase esterifies an acyl-group to the sn-1 position of sn-glycerol 3-phosphate to form 1-acyl-sn-glycerol 3-phosphate (lysophosphatidic acid or LPA). Third, the enzyme 1-acyl-sn-glycerol-3-phosphate acyltransferase converts LPA into phosphatidic acid (PA or 1,2-diacyl-sn-glycerol 3-phosphate) by esterifying an acyl-group to the sn-2 position of the glycerol backbone. PA is then transferred to the inner mitochondrial membrane to continue cardiolipin synthesis. Fourth, magnesium-dependent phosphatidate cytidylyltransferase catalyzes the conversion of PA into CDP-diacylglycerol. Fifth, CDP-diacylglycerol--glycerol-3-phosphate 3-phosphatidyltransferase synthesizes phosphatidylglycerophosphate (PGP). Sixth, phosphatidylglycerophosphatase and protein-tyrosine phosphatase dephosphorylates PGP to form phosphatidylglycerol (PG). Last, cardiolipin synthase catalyzes the synthesis of cardiolipin by transferring a phosphatidyl group from a second CDP-diacylglycerol to PG. It requires a divalent metal cation cofactor.

## References
PMID 3027100, PMID 3755721, PMID 3015943, PMID 1721057, PMID 16682971, PMID 16141072